One subsystem of KBase model GCF_000016285.1, a genome-scale metabolic model of Allorhizobium ampelinum S4: 18 reactions and 19 genes.
The model file names no subsystems; reactions are grouped by the subsystem or pathway that their identifiers have in BiGG, VMH, KEGG or MetaCyc, so a group may be only a fragment of its pathway.

reaction | equation | compartment | EC | gene rule | PMID
acetyl-CoA:L-serine O-acetyltransferase | Acetyl-CoA + L-Serine → CoA + O-Acetyl-L-serine | cytosol | 2.3.1.30 | AVI_RS09990 | -
O3-acetyl-L-serine:hydrogen-sulfide 2-amino-2-carboxyethyltransferase | H2S + O-Acetyl-L-serine → Acetate + L-Cysteine | cytosol | 2.5.1.47, 2.5.1.65 | AVI_RS01495 or AVI_RS07340 | -
O-Acetyl-L-homoserine succinate-lyase (adding cysteine) | L-Cysteine + O-Acetyl-L-homoserine ⇌ Acetate + H+ + Cystathionine | cytosol | 2.5.1.48 | AVI_RS18855 and AVI_RS20455 | -
L-Cysteine hydrogen-sulfide-lyase (deaminating; pyruvate-forming) | H2O + L-Cysteine → NH3 + Pyruvate + H+ + H2S | cytosol | 4.1.99.1, 4.4.1.1, 4.4.1.28 | AVI_RS10020 | -
O4-succinyl-L-homoserine:hydrogen sulfide S-(3-amino-3-carboxypropyl)transferase | H2S + O-Succinyl-L-homoserine → Succinate + Homocysteine | cytosol | 2.5.1.-, 2.5.1.48 | AVI_RS06585 and AVI_RS18085 and AVI_RS06590 and AVI_RS02210 | -
S-Adenosyl-L-methionine:L-homocysteine S-methyltransferase | S-Adenosyl-L-methionine + Homocysteine → S-Adenosyl-homocysteine + L-Methionine + H+ | cytosol | 2.1.1.10 | AVI_RS17470 | -
S-Adenosyl-L-homocysteine homocysteinylribohydrolase | H2O + S-Adenosyl-homocysteine ⇌ Adenine + S-Ribosylhomocysteine | cytosol | 3.2.2.9 | AVI_RS01345 | -
Methylthioadenosine methylthioribohydrolase | H2O + 5-Methylthioadenosine ⇌ Adenine + 5-Methylthio-D-ribose | cytosol | 3.2.2.16, 3.2.2.9 | AVI_RS01345 | -
S-Adenosyl-L-homocysteine hydrolase | H2O + S-Adenosyl-homocysteine ⇌ Homocysteine + Adenosine | cytosol | 3.3.1.1 | AVI_RS00225 | -
5-Methyltetrahydrofolate:L-homocysteine S-methyltransferase | Homocysteine + 5-Methyltetrahydrofolate ⇌ L-Methionine + Tetrahydrofolate | cytosol | 2.1.1.13 | AVI_RS11700 | -
ATP:L-methionine S-adenosyltransferase | H2O + ATP + L-Methionine → Phosphate + PPi + S-Adenosyl-L-methionine + H+ | cytosol | 2.5.1.6 | AVI_RS01820 | -
S-adenosyl-L-methionine carboxy-lyase [(5-deoxy-5-adenosyl)(3-aminopropyl)methylsulfonium-forming] | S-Adenosyl-L-methionine + H+ → CO2 + S-Adenosylmethioninamine | cytosol | 4.1.1.50 | AVI_RS13440 | -
S-Adenosylmethioninamine:putrescine 3-aminopropyltransferase | Putrescine + S-Adenosylmethioninamine → H+ + 5-Methylthioadenosine + Spermidine | cytosol | 2.5.1.16 | AVI_RS19865 | -
L-methionine:oxidized-thioredoxin S-oxidoreductase | H2O + L-Methionine + trdox ⇌ L-Methionine S-oxide + trdrd | cytosol | 1.8.4.13, 1.8.4.14 | AVI_RS10980 | -
O-acetyl-L-homoserine acetate-lyase (L-homocysteine forming) | H2S2O3 + O-Acetyl-L-homoserine + trdrd → Acetate + H+ + Sulfite + Homocysteine + trdox | cytosol | - | AVI_RS06585 and AVI_RS18085 and AVI_RS06590 and AVI_RS02210 | -
O-acetyl-L-homoserine:hydrogen sulfide S-(3-amino-3-carboxypropyl)transferase | H2S + O-Acetyl-L-homoserine → Acetate + Homocysteine | cytosol | 2.5.1.49, 4.2.99.10 | AVI_RS06585 and AVI_RS18085 and AVI_RS06590 and AVI_RS02210 | -
Succinyl-CoA:L-homoserine O-succinyltransferase | Succinyl-CoA + L-Homoserine → CoA + O-Succinyl-L-homoserine | cytosol | 2.3.1.46 | AVI_RS16810 | -
O-Succinyl-L-homoserine succinate-lyase (deaminating; 2-oxobutanoate-forming) | H2O + O-Succinyl-L-homoserine → NH3 + Succinate + H+ + 2-Oxobutyrate | cytosol | 2.5.1.48, 4.3.1.- | AVI_RS20455 and AVI_RS18855 | -

Subsystem: Cysteine and methionine metabolism